De Novo Triacylglycerol Biosynthesis TG(i-22:0/22:0/18:0) (SMP0148968)

Organism: Mus musculus
Category: Metabolite Pathway / Metabolic

Summary
A triglyceride (TG, triacylglycerol, TAG, or triacylglyceride) is an ester derived from glycerol and three fatty acids. Triglycerides are the main constituents of body fat in humans and other animals, as well as vegetable fat. They are also present in the blood to enable the bidirectional transference of adipose fat and blood glucose from the liver, and are a major component of human skin oils. (Wikipedia) De novo biosynthesis of triglycerides is also known as the phosphatidic acid pathway, and it is mainly associated with the liver and adipose tissue. All membrane-localized enzymes are coloured dark green in the image. First, dihydroxyacetone phosphate (or glycerone phosphate) from glycolysis is used by the cytosolic enzyme glycerol-3-phosphate dehydrogenase [NAD(+)] to synthesize sn-glycerol 3-phosphate. Second, the mitochondrial outer membrane enzyme glycerol-3-phosphate acyltransferase esterifies an acyl-group to the sn-1 position of sn-glycerol 3-phosphate to form 1-acyl-sn-glycerol 3-phosphate (lysophosphatidic acid or LPA). The next three steps are localized to the endoplasmic reticulum membrane. The enzyme 1-acyl-sn-glycerol-3-phosphate acyltransferase converts LPA into phosphatidic acid (1,2-diacyl-sn-glycerol 3-phosphate) by esterifying an acyl-group to the sn-2 position of the glycerol backbone. Next, magnesium-dependent phosphatidate phosphatase catalyzes the conversion of phosphatidic acid into diacylglycerol. Last, the enzyme diacylglycerol O-acyltransferase synthesizes triacylglycerol from diacylglycerol and a fatty acyl-CoA.

Reactions among these elements
1. Dihydroxyacetone phosphate + NADH => Glycerol 3-phosphate + NAD; enzyme: Glycerol-3-phosphate dehydrogenase [NAD(+)], cytoplasmic (Gpd1)
2. Isodocosanoyl-CoA + Glycerol 3-phosphate => Coenzyme A + LysoPA(i-22:0/0:0); enzyme: Glycerol-3-phosphate acyltransferase (Gpam)
3. LysoPA(i-22:0/0:0) + Docosanoyl-CoA => Coenzyme A + PA(i-22:0/22:0); enzyme: 1-Acyl-sn-glycerol-3-phosphate acyltransferase
4. PA(i-22:0/22:0) + Water => DG(i-22:0/22:0/0:0) + Phosphate; enzyme: Phosphatidate phosphatase
5. DG(i-22:0/22:0/0:0) + Stearoyl-CoA => TG(i-22:0/22:0/18:0) + Coenzyme A; enzyme: Diacylglycerol O-acyltransferase

Proteins
Glycerol-3-phosphate dehydrogenase [NAD(+)], cytoplasmic (Gpd1, P13707)

Metabolites
Coenzyme A; DG(i-22:0/22:0/0:0); Dihydroxyacetone phosphate; Docosanoyl-CoA; Glycerol 3-phosphate; Hydrogen Ion; Isodocosanoyl-CoA; LysoPA(i-22:0/0:0); NAD; NADH; PA(i-22:0/22:0); Phosphate; Stearoyl-CoA; TG(i-22:0/22:0/18:0); Water

References
PMID 3027100, PMID 3755721, PMID 3015943, PMID 1721057, PMID 16682971, PMID 16141072, PMID 9299423, PMID 14656967, PMID 15367102, PMID 11792863, PMID 11138012, PMID 9789033